iAbaylyiv4 (desmondlun/MOST): catechol degradation to beta-ketoadipate
Organism: Acinetobacter baylyi ADP1
3 reactions and 3 genes.
The model file names no subsystems; reactions are grouped by the subsystem or pathway that their identifiers have in BiGG, VMH, KEGG or MetaCyc, so a group may be only a fragment of its pathway.

1. muconolactone delta-isomerase
   2,5-dihydro-5-oxofuran-2-acetate <-> 3-oxoadipate-enol-lactone  (cytosol)
   Genes: catC

2. 3-oxoadipate enol-lactonase
   3-oxoadipate-enol-lactone + h2o <-> 3-ketoadipate  (cytosol)
   Genes: pcaD or pcaD

3. muconate cycloisomerase
   2,5-dihydro-5-oxofuran-2-acetate <-> cis,cis-muconate  (cytosol)
   Genes: ACIAD_RS06680

Genes: catC, pcaD, ACIAD_RS06680